# Glycine, serine and threonine metabolism - Streptococcus anginosus C1051
KEGG pathway sang00260
Organism: Streptococcus anginosus C1051 (Prokaryotes > Bacteria > Bacilli > Streptococcus)
Genes are placed on KEGG's reference pathway by orthology. The organism may not use every step.
Class: Metabolism > Amino acid metabolism

## Threonine biosynthesis, aspartate => homoserine => threonine (module M00018, complete in this genome)
(1) L-Aspartate => 4-Phospho-L-aspartate. ATP + L-Aspartate <=> ADP + 4-Phospho-L-aspartate (R00480, EC 2.7.2.4). Catalysed by aspartate kinase: lysC (SAIN_0256).
(2) 4-Phospho-L-aspartate => L-Aspartate 4-semialdehyde. L-Aspartate 4-semialdehyde + Orthophosphate + NADP+ <=> 4-Phospho-L-aspartate + NADPH + H+ (R02291, EC 1.2.1.11). Catalysed by aspartate-semialdehyde dehydrogenase: asd (SAIN_1082).
(3) L-Aspartate 4-semialdehyde <=> L-Homoserine. L-Homoserine + NAD+ <=> L-Aspartate 4-semialdehyde + NADH + H+ (R01773, EC 1.1.1.3). Catalysed by homoserine dehydrogenase: hom (SAIN_1049). Alternatively: L-Homoserine + NADP+ <=> L-Aspartate 4-semialdehyde + NADPH + H+ (R01775, EC 1.1.1.3). Catalysed by homoserine dehydrogenase: hom.
(4) L-Homoserine => O-Phospho-L-homoserine. ATP + L-Homoserine <=> ADP + O-Phospho-L-homoserine (R01771, EC 2.7.1.39). Catalysed by homoserine kinase: thrB (SAIN_1048).
(5) O-Phospho-L-homoserine => L-Threonine. O-Phospho-L-homoserine + H2O <=> L-Threonine + Orthophosphate (R01466, EC 4.2.3.1). Catalysed by threonine synthase: thrC (SAIN_0105).

## Further reactions
- Glycine <=> L-Serine. 5,10-Methylenetetrahydrofolate + Glycine + H2O <=> Tetrahydrofolate + L-Serine (R00945, EC 2.1.2.1). Catalysed by glycine hydroxymethyltransferase: glyA (SAIN_0937).
- L-Serine => Pyruvate. L-Serine <=> Pyruvate + Ammonia (R00220, EC 4.3.1.17). Catalysed by L-serine dehydratase: sdaB (SAIN_1812), sdaA (SAIN_1813).
- O-Phospho-L-serine => L-Serine. O-Phospho-L-serine + H2O <=> L-Serine + Orthophosphate (R00582, EC 3.1.3.3). Catalysed by phosphoserine phosphatase: serB (SAIN_0714).
- Dihydrolipoylprotein => Lipoylprotein. Dihydrolipoylprotein + NAD+ <=> Lipoylprotein + NADH + H+ (R03815, EC 1.8.1.4). Catalysed by dihydrolipoyl dehydrogenase: acoL (SAIN_0948).
- L-Allothreonine => L-2-Amino-3-oxobutanoic acid. L-Allothreonine + NADP+ <=> L-2-Amino-3-oxobutanoic acid + NADPH + H+ (R10851, EC 1.1.1.381). Catalysed by 3-hydroxy acid dehydrogenase / malonic semialdehyde reductase: SAIN_1380.
- L-Serine => L-Tryptophan. L-Serine + Indoleglycerol phosphate <=> L-Tryptophan + D-Glyceraldehyde 3-phosphate + H2O (R02722, EC 4.2.1.20). Catalysed by tryptophan synthase beta chain: trpB (SAIN_0432).
- D-Glycerate => 2-Phospho-D-glycerate. D-Glycerate + ATP <=> 2-Phospho-D-glycerate + ADP (R08572, EC 2.7.1.165). Catalysed by glycerate 2-kinase: SAIN_0715.
- 2-Phospho-D-glycerate <=> 3-Phospho-D-glycerate (R01518, EC 5.4.2.11). Catalysed by 2,3-bisphosphoglycerate-dependent phosphoglycerate mutase: gpmA (SAIN_1292), gpm (SAIN_1711); 2,3-bisphosphoglycerate-dependent phosphoglycerate mutase: SAIN_1149.

## Modules complete in this genome
- Threonine biosynthesis, aspartate => homoserine => threonine (M00018)
